AGORA2 Lactobacillus iners LEAF 2052A d: Nucleotide interconversion
Organism: Lactobacillus iners LEAF 2052A d
51 reactions and 41 genes.
Reactions are grouped by the subsystem they have in other AGORA2 strains.

reaction | equation | compartment | EC | gene rule | PMID
2,3-Cyclic UMP 3-nucleotidohydrolase | 2,3-cyclic UMP(1-) + Water => 3-UMP(2-) + proton | cytoplasm | 3.1.4.16 | G6Z82_RS05705 | -
2,3-Cyclic CMP 3-nucleotidohydrolase | 2,3-Cyclic CMP + Water => 3-cmp + proton | cytoplasm | 3.1.4.16 | G6Z82_RS05705 | -
2,3-Cyclic AMP 3-nucleotidohydrolase | 2,3-Cyclic AMP + Water => 3-AMP(2-) + proton | cytoplasm | 3.1.4.16 | G6Z82_RS05705 | -
2,3-Cyclic GMP 3-nucleotidohydrolase | 2,3-Cyclic GMP + Water => 3-GMP + proton | cytoplasm | 3.1.4.16 | G6Z82_RS05705 | -
Adenylate Kinase | AMP + ATP <=> 2 ADP | cytoplasm | 2.7.4.3 | 879302.3.796_17.peg | -
adenylate kinase (dTTP) | AMP + dTTP <=> ADP + dTDP | cytoplasm | - | 879302.3.796_17.peg | -
adenylate kinase (dUTP) | AMP + dUTP <=> ADP + dUDP | cytoplasm | - | 879302.3.796_17.peg | -
ATP:dUMP Phosphotransferase | ATP + dUMP <=> ADP + dUDP | cytoplasm | 3.2.1.18 | HMPREF9217_RS00245 or WP_006732313.1 or HMPREF9217_RS01665 or WP_006735384.1 or tmk | -
Adentylate Kinase (GTP) | AMP + GTP <=> ADP + GDP | cytoplasm | 2.7.4.10, 2.7.4.4 | 879302.3.796_17.peg | -
adenylate kinase (dATP) | AMP + dATP <=> ADP + dADP | cytoplasm | - | 879302.3.796_17.peg | -
guanylate kinase (GMPdATP) | dATP + GMP <=> dADP + GDP | cytoplasm | 2.7.4.8 | WP_006735384.1 or HMPREF9217_RS01665 or HMPREF9217_RS00245 or WP_006732313.1 | -
ATP:AMP Phosphotransferase Ec:2.7.4.11 | ATP + dAMP(2-) <=> ADP + dADP | cytoplasm | 2.7.4.11 | WP_006735659.1 or HMPREF9217_RS04195 | -
adenylate kinase (dCTP) | AMP + dCTP <=> ADP + dCDP | cytoplasm | - | 879302.3.796_17.peg | -
Cytidylate Kinase (dCMP) | ATP + dCMP <=> ADP + dCDP | cytoplasm | 2.7.4.13, 2.7.4.14, 2.7.4.25 | WP_006735610.1 or HMPREF9217_RS03810 | -
adenylate kinase (dGTP) | AMP + dGTP <=> ADP + dGDP | cytoplasm | - | 879302.3.796_17.peg | -
Deoxyguanylate Kinase (dGMP:ATP) | ATP + dGMP <=> ADP + dGDP | cytoplasm | 2.7.4.12, 2.7.4.13, 2.7.4.8 | WP_006735384.1 or HMPREF9217_RS01665 or WP_006732313.1 or HMPREF9217_RS00245 or HMPREF9217_RS00245 or WP_006732313.1 or WP_006735384.1 or HMPREF9217_RS01665 | -
Adenylate Cyclase | ATP => 3,5-cyclic AMP(1-) + Diphosphate | cytoplasm | 4.6.1.1 | WP_006735765.1 or HMPREF9217_RS05740 or WP_006735765.1 or HMPREF9217_RS05740 | -
Adenosine Kinase | Adenosine + ATP => ADP + AMP + proton | cytoplasm | 2.7.1.20, 2.7.1.74 | WP_006735667.1 or HMPREF9217_RS05345 | -
ADPribose Diphosphatase | ADPribose + Water => AMP + 2 proton + alpha-D-Ribose 5-phosphate | cytoplasm | 3.6.1.13 | HMPREF9217_RS04595 or WP_006732675.1 or HMPREF9217_RS06210 or WP_006730937.1 | -
3, 5-Bisphosphate Nucleotidase | Water + adenosine 3,5-bismonophosphate(4-) => AMP + hydrogenphosphate | cytoplasm | 3.1.3.7, 3.1.3.97 | - | -
CTP Synthase (NH3) | ATP + Ammonium + UTP => ADP + CTP + 2 proton + hydrogenphosphate | cytoplasm | 6.3.4.2 | HMPREF9217_RS01630 | -
adenylate kinase (CTP) | AMP + CTP <=> ADP + CDP | cytoplasm | - | 879302.3.796_17.peg | -
Cytidylate Kinase (CMP) | ATP + CMP <=> ADP + CDP | cytoplasm | 2.7.4.14, 2.7.4.25 | WP_006735610.1 or HMPREF9217_RS03810 | -
Ribonucleoside-Diphosphate Reductase (CDP) | CDP + Reduced thioredoxin => dCDP + Water + Oxidized thioredoxin | cytoplasm | 1.17.4.1 | HMPREF9217_RS00585 and HMPREF9217_RS00575 and HMPREF9217_RS00580 | -
ATPcytidine 5-Phosphotransferase | ATP + Cytidine => ADP + CMP + proton | cytoplasm | 2.7.1.213, 2.7.1.48 | HMPREF9217_RS00195 or udk | -
cytidine kinase (GTP) | Cytidine + GTP => CMP + GDP + proton | cytoplasm | 2.7.1.213, 2.7.1.48 | udk or HMPREF9217_RS00195 | -
ITPcytidine 5-phosphotransferase | Cytidine + ITP(3-) => CMP + proton + IDP(3-) | cytoplasm | 2.7.4.14 | HMPREF9217_RS03810 or WP_006735610.1 | -
UTPcytidine 5-phosphotransferase | Cytidine + UTP => CMP + proton + UDP | cytoplasm | 2.7.1.48 | udk or HMPREF9217_RS00195 | -
Deoxyadenosine Kinase | ATP + 2-deoxyadenosine => ADP + dAMP(2-) + proton | cytoplasm | 2.7.1.145, 2.7.1.74, 2.7.1.76 | (HMPREF9217_RS01860 or HMPREF9217_RS01865) and (WP_006733312.1 or HMPREF9217_RS01865 or HMPREF9217_RS01860) | -
Deoxyuridine Kinase (ATP:Deoxyuridine) | ATP + Deoxyuridine => ADP + dUMP + proton | cytoplasm | 2.7.1.145, 2.7.1.21 | G6Z82_RS04365 or HMPREF9217_RS03380 | -
Thymidylate Synthase | dUMP + 5,10-Methylenetetrahydrofolate => 7,8-Dihydrofolate + dTMP | cytoplasm | 2.1.1.45 | 879302.3.769_20.peg | -
DTMP Kinase | ATP + dTMP => ADP + dTDP | cytoplasm | 2.7.4.12, 2.7.4.13, 2.7.4.9 | HMPREF9217_RS02035 or tmk | -
Deoxyuridine Phosphorylase | Deoxyuridine + hydrogenphosphate <=> 2-Deoxy-D-ribose 1-phosphate + uracil | cytoplasm | 2.4.2.1, 2.4.2.2, 2.4.2.3, 2.4.2.4 | HMPREF9217_RS04665 | -
Guanosine ribohydrolase | Guanosine + Water => Guanine + D-ribose | cytoplasm | 3.2.2.1 | HMPREF9217_RS03905 or HMPREF9217_RS00115 | -
Inosine hydrolase | Water + Inosine => Hypoxanthine + D-ribose | cytoplasm | 3.2.2.8 | HMPREF9217_RS00115 or HMPREF9217_RS03905 or WP_006735707.1 | -
ATP:nucleoside-phosphate phosphotransferase | ATP + Nucleoside phosphate <=> ADP + Nucleoside diphosphate | cytoplasm | - | HMPREF9217_RS00245 or WP_006732313.1 or WP_006735384.1 or HMPREF9217_RS01665 | -
Nucleoside triphosphate tripolyhydrolase | dGTP + Water => Deoxyguanosine + triphosphate(5-) | cytoplasm | 3.1.5.1 | HMPREF9217_RS01615 | -
ATP:Deoxyguanosine 5-Phosphotransferase | ATP + Deoxyguanosine => ADP + dGMP + proton | cytoplasm | 2.7.1.113 | ((HMPREF9217_RS01860 or HMPREF9217_RS01865 or WP_006733312.1) and (HMPREF9217_RS01865 or HMPREF9217_RS01860)) or HMPREF9217_RS01865 or HMPREF9217_RS01860 | -
adenylate kinase (Inorganic triphosphate) | AMP + triphosphate(5-) <=> ADP + Diphosphate | cytoplasm | 2.7.4.3 | WP_006735659.1 or HMPREF9217_RS04195 | -
Ribonucleoside-Diphosphate Reductase (ADP) | ADP + Reduced thioredoxin => dADP + Water + Oxidized thioredoxin | cytoplasm | 1.17.4.1 | HMPREF9217_RS00585 and HMPREF9217_RS00580 and HMPREF9217_RS00575 | -
Ribonucleoside-Diphosphate Reductase (GDP) | GDP + Reduced thioredoxin => dGDP + Water + Oxidized thioredoxin | cytoplasm | 1.17.4.1 | HMPREF9217_RS00575 and HMPREF9217_RS00580 and HMPREF9217_RS00585 | -
Ribonucleoside-Diphosphate Reductase (UDP) | Reduced thioredoxin + UDP => dUDP + Water + Oxidized thioredoxin | cytoplasm | 1.17.4.1 | HMPREF9217_RS00585 and HMPREF9217_RS00580 and HMPREF9217_RS00575 | -
Thymidine Kinase (ATP:Thymidine) | ATP + Thymidine => ADP + dTMP + proton | cytoplasm | 2.7.1.145, 2.7.1.21 | HMPREF9217_RS03380 or G6Z82_RS04365 | -
UMP Kinase | ATP + UMP <=> ADP + UDP | cytoplasm | 2.7.4.14, 2.7.4.22, 2.7.4.4 | HMPREF9217_RS04195 or WP_006735659.1 or WP_006735384.1 or HMPREF9217_RS01665 or HMPREF9217_RS00245 or WP_006732313.1 | -
Uridine triphosphate:AMP phosphotransferase | AMP + UTP <=> ADP + UDP | cytoplasm | 2.7.4.10 | 879302.3.796_17.peg | -
Xanthosine hydrolase | Water + xanthosine => D-ribose + Xanthine | cytoplasm | 3.2.2.8 | HMPREF9217_RS00115 or HMPREF9217_RS03905 | -
Adenylosuccinate Synthase | L-aspartate + GTP + IMP => N6-(1,2-Dicarboxyethyl)-AMP + GDP + 2 proton + hydrogenphosphate | cytoplasm | 6.3.4.4 | 879302.3.557.peg | -
Guanylate Kinase (GMP:ATP) | ATP + GMP <=> ADP + GDP | cytoplasm | 2.7.4.8 | WP_006732313.1 or HMPREF9217_RS00245 or WP_006735384.1 or HMPREF9217_RS01665 or WP_006735384.1 or HMPREF9217_RS01665 or WP_006732313.1 or HMPREF9217_RS00245 | -
GMP Reductase | GMP + 2 proton + Nicotinamide adenine dinucleotide phosphate - reduced => IMP + Nicotinamide adenine dinucleotide phosphate + Ammonium | cytoplasm | 1.7.1.7 | 879302.3.558.peg | -
IMP Dehydrogenase | Water + IMP + Nicotinamide adenine dinucleotide => proton + Nicotinamide adenine dinucleotide - reduced + Xanthosine 5-phosphate | cytoplasm | 1.1.1.205 | 879302.3.689_19.peg | -
GMP Synthase | ATP + L-glutamine + Water + Xanthosine 5-phosphate => AMP + L-glutamate + GMP + 2 proton + Diphosphate | cytoplasm | 6.3.5.2 | 879302.3.220_17.peg | -

Genes: G6Z82_RS05705, 879302.3.796_17.peg, WP_006735659.1, HMPREF9217_RS04195, WP_006735765.1, HMPREF9217_RS05740, WP_006735667.1, HMPREF9217_RS05345, HMPREF9217_RS04595, WP_006732675.1, HMPREF9217_RS06210, WP_006730937.1, 879302.3.557.peg, HMPREF9217_RS01630, HMPREF9217_RS00195, udk, HMPREF9217_RS03810, WP_006735610.1, HMPREF9217_RS01860, HMPREF9217_RS01865, WP_006733312.1, WP_006735384.1, HMPREF9217_RS01665, WP_006732313.1, HMPREF9217_RS00245, HMPREF9217_RS02035, tmk, G6Z82_RS04365, HMPREF9217_RS03380, HMPREF9217_RS04665, 879302.3.558.peg, 879302.3.220_17.peg, HMPREF9217_RS03905, HMPREF9217_RS00115, 879302.3.689_19.peg, WP_006735707.1, HMPREF9217_RS01615, HMPREF9217_RS00585, HMPREF9217_RS00580, HMPREF9217_RS00575, 879302.3.769_20.peg